One subsystem of Path2Models BMID000000141265, a genome-scale metabolic model of Geobacillus sp. (strain Y412MC10): 28 reactions and 24 genes.
The model assigns no subsystems; reactions are grouped by the KEGG pathway of their KEGG reaction, so a group may be only a fragment of its pathway. Arrows are two-way because the pipeline did not curate directions.

- H(+) + NADH(2-) + folate <-> dihydrofolate(2-) + NAD(+) in the intracellular. dihydrofolate:NAD+ oxidoreductase (EC 1.5.1.3), encoded by GYMC10_2406.
- H(+) + NADH(2-) + dihydrofolate(2-) <-> (6S)-5,6,7,8-tetrahydrofolate + NAD(+) in the intracellular. 5,6,7,8-tetrahydrofolate:NAD+ oxidoreductase (EC 1.5.1.3), encoded by GYMC10_2406.
- 2 H(+) + 2 NADH(2-) + folate <-> (6S)-5,6,7,8-tetrahydrofolate + 2 NAD(+) in the intracellular. 5,6,7,8-tetrahydrofolate:NAD+ oxidoreductase (EC 1.5.1.3), encoded by GYMC10_2406.
- H(+) + dihydrofolate(2-) + NADPH <-> NADP(+) + (6S)-5,6,7,8-tetrahydrofolate in the intracellular. 5,6,7,8-tetrahydrofolate:NADP+ oxidoreductase (EC 1.5.1.3), encoded by GYMC10_2406 or MetaCyc_GH8K_2453_MONOMER.
- H(+) + NADPH + folate <-> dihydrofolate(2-) + NADP(+) in the intracellular. dihydrofolate:NADP+ oxidoreductase (EC 1.5.1.3), encoded by GYMC10_2406.
- H(+) + dihydrofolate(2-) + ADP + phosphate <-> ATP + L-glutamate + 7,8-dihydropteroate in the intracellular. 7,8-dihydropteroate:L-glutamate ligase (ADP-forming) (EC 6.3.2.12, 6.3.2.17), encoded by GYMC10_1526 or MetaCyc_GH8K_1554_MONOMER.
- 2-Amino-4-hydroxy-6-hydroxymethyl-7,8-dihydropteridine diphosphate + 4-aminobenzoate <-> diphosphate(3-) + 7,8-dihydropteroate in the intracellular. 2-amino-4-hydroxy-6-hydroxymethyl-7,8-dihydropteridine-diphosphate:4-aminobenzoate 2-amino-4-hydroxydihydropteridine-6-methenyltransferase (EC 2.5.1.15), encoded by GYMC10_0066 or MetaCyc_GH8K_69_MONOMER.
- H2O + 7,8-dihydropteroate <-> 4-aminobenzoate + 2-amino-6-(hydroxymethyl)-7,8-dihydropteridin-4-ol in the intracellular. 2-amino-4-hydroxy-6-hydroxymethyl-7,8-dihydropteridine:4-aminobenzoate 2-amino-4-hydroxydihydropteridine-6-methenyltransferase (EC 2.5.1.15), encoded by GYMC10_0066.
- H(+) + 2-Amino-4-hydroxy-6-hydroxymethyl-7,8-dihydropteridine diphosphate + AMP <-> ATP + 2-amino-6-(hydroxymethyl)-7,8-dihydropteridin-4-ol in the intracellular. ATP:2-amino-4-hydroxy-6-hydroxymethyl-7,8-dihydropteridine 6'-pyrophosphotransferase (EC 2.7.6.3), encoded by GYMC10_0068 or MetaCyc_GH8K_71_MONOMER.
- 7,8-dihydroneopterin <-> glycolaldehyde + 2-amino-6-(hydroxymethyl)-7,8-dihydropteridin-4-ol in the intracellular. 2-amino-4-hydroxy-6-(D-erythro-1,2,3-trihydroxypropyl)-7,8-dihydropteridine glycolaldehyde-lyase (EC 4.1.2.25), encoded by GYMC10_0067 or MetaCyc_GH8K_70_MONOMER.
- H(+) + pyruvate + 4-aminobenzoate <-> 4-amino-4-deoxychorismate(1-) in the intracellular. 4-amino-4-deoxychorismate pyruvate-lyase (EC 4.1.3.38), encoded by GYMC10_0065 or MetaCyc_GH8K_1641_MONOMER.
- chorismate(2-) + L-glutamine zwitterion <-> 4-amino-4-deoxychorismate(1-) + L-glutamate in the intracellular. chorismate:L-glutamine aminotransferase (EC 2.6.1.85), encoded by GYMC10_0063 or MetaCyc_GH8K_2256_MONOMER.
- Tetrahydrofolyl-[Glu](n) + ATP + L-glutamate <-> Tetrahydrofolyl-[Glu](n) + ADP + phosphate in the intracellular. Tetrahydrofolyl-[Glu](n):L-glutamate gamma-ligase (ADP-forming) (EC 6.3.2.17), encoded by GYMC10_1526.
- ATP + (6S)-5,6,7,8-tetrahydrofolate + L-glutamate <-> a tetrahydrofolate-glutamate + ADP + phosphate in the intracellular. Tetrahydrofolate:L-glutamate gamma-ligase (ADP-forming) (EC 6.3.2.17), encoded by GYMC10_1526.
- H2O + GTP <-> diphosphate(3-) + cyclic pyranopterin monophosphate hydrate in the intracellular. GTP 8,9-lyase (cyclic pyranopterin monophosphate-forming) (EC 4.1.99.18), encoded by GYMC10_5303 or GYMC10_5938.
- cyclic pyranopterin monophosphate hydrate + 2 a sulfur acceptor <-> Molybdopterin in the intracellular. R09395, encoded by GYMC10_4967.
- H2O + 7,8-dihydroneopterin 3'-triphosphate(4-) <-> H(+) + diphosphate(3-) + 7,8-dihydroneopterin 3'-phosphate(2-) in the intracellular. R04638 (EC 3.6.1.-, 3.6.1.n4), no gene assigned.
- phosphate + 7,8-dihydroneopterin <-> 7,8-dihydroneopterin 3'-phosphate(2-) + H2O in the intracellular. R04621 (EC 3.6.1.-), no gene assigned.
- 2 H(+) + 2 NADPH + folate <-> 2 NADP(+) + (6S)-5,6,7,8-tetrahydrofolate in the intracellular. 5,6,7,8-tetrahydrofolate:NADP+ oxidoreductase (EC 1.5.1.3), encoded by GYMC10_2406.
- 3 H(+) + 7-cyano-7-deazaguanine + 2 NADPH <-> 7-ammoniomethyl-7-deazaguanine + 2 NADP(+) in the intracellular. 7-aminomethyl-7-carbaguanine:NADP+ oxidoreductase (EC 1.7.1.13), encoded by GYMC10_1424 or MetaCyc_GH8K_1450_MONOMER.
- H(+) + H2O + GTP <-> Formamidopyrimidine nucleoside triphosphate in the intracellular. GTP 8,9-hydrolase (EC 3.5.4.16), encoded by GYMC10_0858.
- H2O + Formamidopyrimidine nucleoside triphosphate <-> 2 H(+) + formate + triaminopyrimidine triphosphate in the intracellular. formamidopyrimidine nucleoside triphosphate amidohydrolase (EC 3.5.4.16), encoded by GYMC10_0858.
- H(+) + triaminopyrimidine triphosphate <-> 2,5-Diamino-6-(5'-triphosphoryl-3',4'-trihydroxy-2'-oxopentyl)- amino-4-oxopyrimidine in the intracellular. 2,5-Diaminopyrimidine nucleoside triphosphate mutase (EC 3.5.4.16), encoded by GYMC10_0858.
- H(+) + H2O + 7,8-dihydroneopterin 3'-triphosphate(4-) <-> 2,5-Diamino-6-(5'-triphosphoryl-3',4'-trihydroxy-2'-oxopentyl)- amino-4-oxopyrimidine in the intracellular. 2-Amino-4-hydroxy-6-(erythro-1,2,3-trihydroxypropyl) dihydropteridine triphosphate hydrolase (EC 3.5.4.16), encoded by GYMC10_0858.
- H(+) + H2O + 7-cyano-7-deazaguanine + ADP + phosphate <-> NH4(+) + ATP + 7-carboxy-7-deazaguanine in the intracellular. 7-carboxy-7-carbaguanine:ammonia ligase (ADP-forming) (EC 6.3.4.20), encoded by GYMC10_1427.
- H(+) + 6-carboxy-5,6,7,8-tetrahydropterin <-> NH4(+) + 7-carboxy-7-deazaguanine in the intracellular. 6-carboxy-5,6,7,8-tetrahydropterin ammonia-lyase (EC 4.3.99.3), encoded by GYMC10_1425.
- H(+) + triphosphate(4-) + 6-pyruvoyl-5,6,7,8-tetrahydropterin <-> H(+) + 7,8-dihydroneopterin 3'-triphosphate(4-) in the intracellular. 2-amino-4-hydroxy-6-(erythro-1,2,3-trihydroxypropyl) dihydropteridine triphosphate lyase (EC 4.2.3.12), encoded by GYMC10_1426 or MetaCyc_GH8K_1452_MONOMER.
- H(+) + H2O + 7,8-dihydroneopterin 3'-triphosphate(4-) <-> 2 H(+) + 6-carboxy-5,6,7,8-tetrahydropterin + triphosphate(4-) + acetaldehyde in the intracellular. 7,8-dihydroneopterin 3'-triphosphate acetaldehyde-lyase (6-carboxy-5,6,7,8-tetrahydropterin and triphosphate-forming) (EC 4.1.2.50), encoded by GYMC10_1426.

Genes: GYMC10_2406, MetaCyc_GH8K_2453_MONOMER, GYMC10_0063, MetaCyc_GH8K_2256_MONOMER, GYMC10_0065, MetaCyc_GH8K_1641_MONOMER, GYMC10_1526, MetaCyc_GH8K_1554_MONOMER, GYMC10_0066, MetaCyc_GH8K_69_MONOMER, GYMC10_0068, MetaCyc_GH8K_71_MONOMER, GYMC10_0067, MetaCyc_GH8K_70_MONOMER, GYMC10_0858, GYMC10_1426, MetaCyc_GH8K_1452_MONOMER, GYMC10_5303, GYMC10_5938, GYMC10_4967, GYMC10_1425, GYMC10_1427, GYMC10_1424, MetaCyc_GH8K_1450_MONOMER

Subsystem: Folate biosynthesis